# Cardiolipin Biosynthesis CL(12:0/16:0/i-16:0/17:0) (SMP0265169)

Organism: Mus musculus
Category: Metabolite Pathway / Metabolic

## Description
Cardiolipin (CL) is an important component of the inner mitochondrial membrane where it constitutes about 20% of the total lipid composition. It is essential for the optimal function of numerous enzymes that are involved in mitochondrial energy metabolism (Wikipedia). Cardiolipin biosynthesis occurs mainly in the mitochondria, but there also exists an alternative synthesis route for CDP-diacylglycerol that takes place in the endoplasmic reticulum. This second route may supplement this pathway. All membrane-localized enzymes are coloured dark green in the image. First, dihydroxyacetone phosphate (or glycerone phosphate) from glycolysis is used by the cytosolic enzyme glycerol-3-phosphate dehydrogenase [NAD(+)] to synthesize sn-glycerol 3-phosphate. Second, the mitochondrial outer membrane enzyme glycerol-3-phosphate acyltransferase esterifies an acyl-group to the sn-1 position of sn-glycerol 3-phosphate to form 1-acyl-sn-glycerol 3-phosphate (lysophosphatidic acid or LPA). Third, the enzyme 1-acyl-sn-glycerol-3-phosphate acyltransferase converts LPA into phosphatidic acid (PA or 1,2-diacyl-sn-glycerol 3-phosphate) by esterifying an acyl-group to the sn-2 position of the glycerol backbone. PA is then transferred to the inner mitochondrial membrane to continue cardiolipin synthesis. Fourth, magnesium-dependent phosphatidate cytidylyltransferase catalyzes the conversion of PA into CDP-diacylglycerol. Fifth, CDP-diacylglycerol--glycerol-3-phosphate 3-phosphatidyltransferase synthesizes phosphatidylglycerophosphate (PGP). Sixth, phosphatidylglycerophosphatase and protein-tyrosine phosphatase dephosphorylates PGP to form phosphatidylglycerol (PG). Last, cardiolipin synthase catalyzes the synthesis of cardiolipin by transferring a phosphatidyl group from a second CDP-diacylglycerol to PG. It requires a divalent metal cation cofactor.

## References
PMID 3027100, PMID 3755721, PMID 3015943, PMID 1721057, PMID 16682971, PMID 16141072